Pathway: Metabolic pathways - Acidianus hospitalis (part 3 of 4)
KEGG pathway aho01100
Organism: Acidianus hospitalis (Prokaryotes > Archaea > Thermoproteota > Acidianus)
The steps and any description are KEGG's general ones. This genome's genes are matched to them by orthology.

Riboflavin biosynthesis, fungi, GTP => riboflavin/FMN/FAD (module M00911, partly present)
2) 2,5-Diamino-6-(5-phospho-D-ribosylamino)pyrimidin-4(3H)-one => 2,5-Diamino-6-(5-phospho-D-ribitylamino)pyrimidin-4(3H)-one. 2,5-Diamino-6-(5-phospho-D-ribosylamino)pyrimidin-4(3H)-one + NADH + H+ <=> 2,5-Diamino-6-(5-phospho-D-ribitylamino)pyrimidin-4(3H)-one + NAD+ (R09375, EC 1.1.1.302). Catalysed by 2,5-diamino-6-(ribosylamino)-4(3H)-pyrimidinone 5'-phosphate reductase: Ahos_0760. Alternatively: 2,5-Diamino-6-(5-phospho-D-ribosylamino)pyrimidin-4(3H)-one + NADPH + H+ <=> 2,5-Diamino-6-(5-phospho-D-ribitylamino)pyrimidin-4(3H)-one + NADP+ (R09376, EC 1.1.1.302). Catalysed by 2,5-diamino-6-(ribosylamino)-4(3H)-pyrimidinone 5'-phosphate reductase: Ahos_0760.
3) 2,5-Diamino-6-(5-phospho-D-ribitylamino)pyrimidin-4(3H)-one <=> 5-Amino-6-(5'-phospho-D-ribitylamino)uracil. Reaction R09377. No gene is listed for this step.
4) 5-Amino-6-(5'-phospho-D-ribitylamino)uracil <=> 5-Amino-6-(1-D-ribitylamino)uracil. Reaction R07280. No gene is listed for this step.
5) New starting compound: D-Ribulose 5-phosphate <=> L-3,4-Dihydroxybutan-2-one 4-phosphate. D-Ribulose 5-phosphate <=> L-3,4-Dihydroxybutan-2-one 4-phosphate + Formate (R07281, EC 4.1.99.12). Catalysed by 3,4-dihydroxy 2-butanone 4-phosphate synthase: Ahos_0724.
6) 5-Amino-6-(1-D-ribitylamino)uracil + L-3,4-Dihydroxybutan-2-one 4-phosphate <=> 6,7-Dimethyl-8-(D-ribityl)lumazine. 5-Amino-6-(1-D-ribitylamino)uracil + L-3,4-Dihydroxybutan-2-one 4-phosphate <=> 6,7-Dimethyl-8-(D-ribityl)lumazine + 2 H2O + Orthophosphate (R04457, EC 2.5.1.78). Catalysed by 6,7-dimethyl-8-ribityllumazine synthase: Ahos_0726.
7) 6,7-Dimethyl-8-(D-ribityl)lumazine <=> Riboflavin. 2 6,7-Dimethyl-8-(D-ribityl)lumazine <=> Riboflavin + 5-Amino-6-(1-D-ribitylamino)uracil (R00066, EC 2.5.1.9). Catalysed by riboflavin synthase: Ahos_0725.
8) Riboflavin <=> FMN. Reaction R00549. No gene is listed for this step.
9) FMN <=> FAD. ATP + FMN <=> Diphosphate + FAD (R00161, EC 2.7.7.2). Catalysed by FAD synthetase: Ahos_1401.

Methylcitrate cycle (module M00982, partly present)
1) Oxaloacetate + Propanoyl-CoA <=> 2-Methylcitrate. 2-Methylcitrate + CoA <=> Propanoyl-CoA + Oxaloacetate + H2O (R00931, EC 2.3.3.5). Catalysed by 2-methylcitrate synthase: Ahos_2111.
2) 2-Methylcitrate <=> 2-Methyl-trans-aconitate. Reaction R11263. No gene is listed for this step.
3) 2-Methyl-trans-aconitate <=> (Z)-But-2-ene-1,2,3-tricarboxylate. Reaction R11264. No gene is listed for this step.
4) (Z)-But-2-ene-1,2,3-tricarboxylate <=> (2S,3R)-3-Hydroxybutane-1,2,3-tricarboxylate. (2S,3R)-3-Hydroxybutane-1,2,3-tricarboxylate <=> (Z)-But-2-ene-1,2,3-tricarboxylate + H2O (R04425, EC 4.2.1.99). Catalysed by aconitate hydratase A / 2-methylisocitrate dehydratase: Ahos_0930.
5) (2S,3R)-3-Hydroxybutane-1,2,3-tricarboxylate <=> Succinate. Reaction R00409. No gene is listed for this step.
6) Succinate <=> Fumarate. Reaction R02164 (Ahos_2158, Ahos_0244, Ahos_2159, Ahos_2160, Ahos_0245, Ahos_0246, (SdhD), Ahos_2161), as in step 8 of module M00009.
7) Fumarate <=> (S)-Malate. Reaction R01082 (Ahos_0893), as in step 9 of module M00009.
8) (S)-Malate <=> Oxaloacetate. Reaction R00342 (Ahos_0311), as in step 10 of module M00009.

Semi-phosphorylative Entner-Doudoroff pathway, gluconate/galactonate => glycerate-3P (module M00633, partly present)
1) D-Gluconic acid <=> 2-Dehydro-3-deoxy-D-gluconate. Reaction R01538 (Ahos_0261), as in step 1 of module M00309.
2) 2-Dehydro-3-deoxy-D-gluconate <=> 2-Dehydro-3-deoxy-6-phospho-D-gluconate. Reaction R01541. No gene is listed for this step.
3) 2-Dehydro-3-deoxy-6-phospho-D-gluconate <=> D-Glyceraldehyde 3-phosphate + Pyruvate (R05605, EC 4.1.2.55). Catalysed by 2-dehydro-3-deoxy-phosphogluconate/2-dehydro-3-deoxy-6-phosphogalactonate aldolase: Ahos_0260.
4) New starting compound: D-Galactonate <=> 2-Dehydro-3-deoxy-D-galactonate. Reaction R03033 (Ahos_0325, Ahos_0261), as in step 3 of module M00309.
5) 2-Dehydro-3-deoxy-D-galactonate <=> 2-Dehydro-3-deoxy-6-phospho-D-galactonate. Reaction R03387. No gene is listed for this step.
6) 2-Dehydro-3-deoxy-6-phospho-D-galactonate <=> D-Glyceraldehyde 3-phosphate. 2-Dehydro-3-deoxy-6-phospho-D-galactonate <=> Pyruvate + D-Glyceraldehyde 3-phosphate (R01064, EC 4.1.2.55). Catalysed by 2-dehydro-3-deoxy-phosphogluconate/2-dehydro-3-deoxy-6-phosphogalactonate aldolase: Ahos_0260.
7) D-Glyceraldehyde 3-phosphate <=> 3-Phospho-D-glycerate. Reaction R01058 or R10860. No gene is listed for this step.

Trehalose biosynthesis, D-glucose-1P => trehalose (module M00565, partly present)
1) D-Glucose 1-phosphate <=> ADP-glucose. Reaction R00948. No gene is listed for this step.
2) ADP-glucose <=> Amylose. ADP-glucose + Amylose <=> ADP + Amylose (R02421, EC 2.4.1.21). Catalysed by starch synthase: Ahos_2270.
3) Amylose <=> Starch. Reaction R02110. No gene is listed for this step.
4) Starch <=> Maltodextrin. Starch + n H2O <=> (n+1) Maltodextrin (R11261, EC 3.2.1.68). Catalysed by isoamylase: Ahos_1028.
5) Maltodextrin <=> 1-alpha-D-[(1->4)-alpha-D-Glucosyl](n-1)-alpha-D-glucopyranoside (R01824, EC 5.4.99.15). Catalysed by (1->4)-alpha-D-glucan 1-alpha-D-glucosylmutase: Ahos_1027.
6) 1-alpha-D-[(1->4)-alpha-D-Glucosyl](n-1)-alpha-D-glucopyranoside <=> alpha,alpha-Trehalose. 1-alpha-D-[(1->4)-alpha-D-Glucosyl](n-1)-alpha-D-glucopyranoside + H2O <=> alpha,alpha-Trehalose + Maltodextrin (R11256, EC 3.2.1.141). Catalysed by maltooligosyltrehalose trehalohydrolase: Ahos_1029.

Phenylalanine biosynthesis, chorismate => phenylpyruvate => phenylalanine (module M00024, partly present)
1) Chorismate <=> Prephenate (R01715, EC 5.4.99.5). Catalysed by chorismate mutase / prephenate dehydrogenase: Ahos_1217.
2) Prephenate <=> Phenylpyruvate. Prephenate <=> Phenylpyruvate + H2O + CO2 (R01373, EC 4.2.1.51). Catalysed by prephenate dehydratase: Ahos_0769.
3) Phenylpyruvate <=> L-Phenylalanine. L-Phenylalanine + 2-Oxoglutarate <=> Phenylpyruvate + L-Glutamate (R00694, EC 2.6.1.1, 2.6.1.9). Catalysed by aspartate aminotransferase: Ahos_1347; histidinol-phosphate aminotransferase: Ahos_0981, Ahos_1151.

Tyrosine biosynthesis, chorismate => HPP => tyrosine (module M00025, partly present)
1) Chorismate <=> Prephenate. Reaction R01715 (Ahos_1217), as in step 1 of module M00024.
2) Prephenate <=> 3-(4-Hydroxyphenyl)pyruvate. Prephenate + NAD+ <=> 3-(4-Hydroxyphenyl)pyruvate + CO2 + NADH + H+ (R01728, EC 1.3.1.12). Catalysed by chorismate mutase / prephenate dehydrogenase: Ahos_1217.
3) 3-(4-Hydroxyphenyl)pyruvate <=> L-Tyrosine. L-Tyrosine + 2-Oxoglutarate <=> 3-(4-Hydroxyphenyl)pyruvate + L-Glutamate (R00734, EC 2.6.1.1, 2.6.1.9). Catalysed by aspartate aminotransferase: Ahos_1347; histidinol-phosphate aminotransferase: Ahos_0981, Ahos_1151.

Methionine degradation (module M00035, partly present)
1) L-Methionine <=> S-Adenosyl-L-methionine. Orthophosphate + Diphosphate + S-Adenosyl-L-methionine <=> ATP + L-Methionine + H2O (R00177, EC 2.5.1.6). Catalysed by S-adenosylmethionine synthetase: Ahos_0603.
2) S-Adenosyl-L-methionine <=> S-Adenosyl-L-homocysteine. S-Adenosyl-L-methionine + DNA cytosine <=> S-Adenosyl-L-homocysteine + 5-Methylcytosine in DNA (R04858, EC 2.1.1.37). Catalysed by DNA (cytosine-5)-methyltransferase 1: Ahos_0810.
3) S-Adenosyl-L-homocysteine <=> L-Homocysteine. S-Adenosyl-L-homocysteine + H2O <=> Adenosine + L-Homocysteine (R00192, EC 3.13.2.1). Catalysed by adenosylhomocysteinase: Ahos_0641.
4) L-Serine + L-Homocysteine <=> L-Cystathionine. Reaction R01290. No gene is listed for this step.

Guanine ribonucleotide biosynthesis, IMP => GDP,GTP (module M00050, partly present)
1) IMP <=> Xanthosine 5'-phosphate. Reaction R01130. No gene is listed for this step.
2) Xanthosine 5'-phosphate <=> GMP. ATP + Xanthosine 5'-phosphate + Ammonia <=> AMP + Diphosphate + GMP (R01230, EC 6.3.5.2). Catalysed by GMP synthase (glutamine-hydrolysing): Ahos_1071, Ahos_2097. Alternatively: ATP + Xanthosine 5'-phosphate + L-Glutamine + H2O <=> AMP + Diphosphate + GMP + L-Glutamate (R01231, EC 6.3.5.2). Catalysed by GMP synthase (glutamine-hydrolysing): Ahos_1071, Ahos_2097.
3) GMP <=> GDP. Reaction R00332. No gene is listed for this step.
4) GDP <=> GTP. ATP + GDP <=> ADP + GTP (R00330, EC 2.7.4.6). Catalysed by nucleoside-diphosphate kinase: Ahos_0752.

Polyamine biosynthesis, arginine => agmatine => putrescine => spermidine (module M00133, partly present)
1) L-Arginine <=> Agmatine. Reaction R00566. No gene is listed for this step.
2) Agmatine <=> Putrescine. Agmatine + H2O <=> Putrescine + Urea (R01157, EC 3.5.3.11). Catalysed by agmatinase: Ahos_0684.
3) New starting compound: S-Adenosyl-L-methionine <=> S-Adenosylmethioninamine. S-Adenosyl-L-methionine + H+ <=> S-Adenosylmethioninamine + CO2 (R00178, EC 4.1.1.50). Catalysed by S-adenosylmethionine decarboxylase: Ahos_1157, Ahos_1301.
4) S-Adenosylmethioninamine + Putrescine <=> Spermidine. S-Adenosylmethioninamine + Putrescine <=> 5'-Methylthioadenosine + Spermidine (R01920, EC 2.5.1.16). Catalysed by spermidine synthase: Ahos_0814.

Pentose phosphate pathway, non-oxidative phase, fructose-6P => ribose-5P (module M00007, partly present)
1) D-Fructose 6-phosphate + D-Glyceraldehyde 3-phosphate <=> D-Erythrose 4-phosphate + D-Xylulose 5-phosphate (R01067, EC 2.2.1.1). Catalysed by transketolase: Ahos_1218, Ahos_1219.
2) D-Erythrose 4-phosphate + D-Fructose 6-phosphate <=> Sedoheptulose 7-phosphate + D-Glyceraldehyde 3-phosphate. Reaction R08575. No gene is listed for this step.
3) Sedoheptulose 7-phosphate + D-Glyceraldehyde 3-phosphate <=> D-Ribose 5-phosphate + D-Xylulose 5-phosphate (R01641, EC 2.2.1.1). Catalysed by transketolase: Ahos_1218, Ahos_1219.
4) D-Xylulose 5-phosphate <=> D-Ribulose 5-phosphate. Reaction R01529. No gene is listed for this step.
5) D-Ribulose 5-phosphate <=> D-Ribose 5-phosphate. Reaction R01056 (Ahos_0789), as in step 3 of module M00580.

Isoleucine biosynthesis, pyruvate => 2-oxobutanoate (module M00535, partly present)
1) Pyruvate <=> (R)-2-Methylmalate. Reaction R07399. No gene is listed for this step.
2) (R)-2-Methylmalate <=> 2-Methylmaleate. (R)-2-Methylmalate <=> 2-Methylmaleate + H2O (R03896, EC 4.2.1.35). Catalysed by 3-isopropylmalate/(R)-2-methylmalate dehydratase large subunit: Ahos_2077; 3-isopropylmalate/(R)-2-methylmalate dehydratase small subunit: Ahos_2078.
3) 2-Methylmaleate <=> D-erythro-3-Methylmalate. 2-Methylmaleate + H2O <=> D-erythro-3-Methylmalate (R03898, EC 4.2.1.35). Catalysed by 3-isopropylmalate/(R)-2-methylmalate dehydratase large subunit: Ahos_2077; 3-isopropylmalate/(R)-2-methylmalate dehydratase small subunit: Ahos_2078.
4) D-erythro-3-Methylmalate <=> 2-Oxobutanoate. 2-Oxobutanoate + CO2 + NADH + H+ <=> D-erythro-3-Methylmalate + NAD+ (R00994, EC 1.1.1.85). Catalysed by 3-isopropylmalate dehydrogenase: Ahos_0841.

Thiamine salvage pathway, HMP/HET => TMP (module M00899, partly present)
1) 5-(2-Hydroxyethyl)-4-methylthiazole <=> 4-Methyl-5-(2-phosphooxyethyl)thiazole. Reaction R04448. No gene is listed for this step.
2) New starting compound: 4-Amino-5-hydroxymethyl-2-methylpyrimidine <=> 4-Amino-2-methyl-5-(phosphooxymethyl)pyrimidine. ATP + 4-Amino-5-hydroxymethyl-2-methylpyrimidine <=> ADP + 4-Amino-2-methyl-5-(phosphooxymethyl)pyrimidine (R03471, EC 2.7.1.49). Catalysed by hydroxymethylpyrimidine kinase / phosphomethylpyrimidine kinase / thiamine-phosphate diphosphorylase: Ahos_2188.
3) 4-Amino-2-methyl-5-(phosphooxymethyl)pyrimidine <=> 4-Amino-5-hydroxymethyl-2-methylpyrimidine diphosphate. Reaction R04509 (Ahos_2188), as in step 4 of module M00896.
4) 4-Amino-5-hydroxymethyl-2-methylpyrimidine diphosphate + 4-Methyl-5-(2-phosphooxyethyl)thiazole <=> Thiamin monophosphate. 4-Amino-5-hydroxymethyl-2-methylpyrimidine diphosphate + 4-Methyl-5-(2-phosphooxyethyl)thiazole <=> Diphosphate + Thiamin monophosphate (R03223, EC 2.5.1.3). Catalysed by hydroxymethylpyrimidine kinase / phosphomethylpyrimidine kinase / thiamine-phosphate diphosphorylase: Ahos_2188; thiamine-phosphate diphosphorylase: Ahos_0042.

Galactose degradation, Leloir pathway, galactose => alpha-D-glucose-1P (module M00632, partly present)
1) D-Galactose <=> alpha-D-Galactose (R10619, EC 5.1.3.3). Catalysed by aldose 1-epimerase: Ahos_1886.
2) alpha-D-Galactose <=> alpha-D-Galactose 1-phosphate. Reaction R01092. No gene is listed for this step.
3) alpha-D-Galactose 1-phosphate + UDP-glucose <=> UDP-alpha-D-galactose + D-Glucose 1-phosphate. Reaction R00955. No gene is listed for this step.
4) UDP-alpha-D-galactose <=> UDP-glucose. UDP-glucose <=> UDP-alpha-D-galactose (R00291, EC 5.1.3.2). Catalysed by UDP-glucose 4-epimerase: Ahos_2069.

Heme biosynthesis, archaea, siroheme => heme (module M00847, partly present)
1) Siroheme <=> 12,18-Didecarboxysiroheme. Reaction R12000. No gene is listed for this step.
2) 12,18-Didecarboxysiroheme <=> Fe-coproporphyrin III (R12001). Catalysed by Fe-coproporphyrin III synthase: Ahos_1565.
3) Fe-coproporphyrin III <=> Heme. Fe-coproporphyrin III + 2 S-Adenosyl-L-methionine <=> Heme + 2 CO2 + 2 5'-Deoxyadenosine + 2 L-Methionine (R12002, EC 1.3.98.6). Catalysed by AdoMet-dependent heme synthase: Ahos_1564.

Further reactions
* Acetoacetyl-[acp] <=> (3R)-3-Hydroxybutanoyl-[acyl-carrier protein]. (3R)-3-Hydroxybutanoyl-[acyl-carrier protein] + NADP+ <=> Acetoacetyl-[acp] + NADPH + H+ (R04533, EC 1.1.1.100). Catalysed by 3-oxoacyl-[acyl-carrier protein] reductase: Ahos_0137, Ahos_0497, Ahos_1427.
* 3-Oxohexanoyl-[acp] <=> (3R)-3-Hydroxyhexanoyl-[acyl-carrier protein]. (3R)-3-Hydroxyhexanoyl-[acyl-carrier protein] + NADP+ <=> 3-Oxohexanoyl-[acp] + NADPH + H+ (R04953, EC 1.1.1.100). Catalysed by 3-oxoacyl-[acyl-carrier protein] reductase: Ahos_0137, Ahos_0497, Ahos_1427.
* 3-Oxooctanoyl-[acp] <=> (3R)-3-Hydroxyoctanoyl-[acyl-carrier protein]. (3R)-3-Hydroxyoctanoyl-[acyl-carrier protein] + NADP+ <=> 3-Oxooctanoyl-[acp] + NADPH + H+ (R04536, EC 1.1.1.100). Catalysed by 3-oxoacyl-[acyl-carrier protein] reductase: Ahos_0137, Ahos_0497, Ahos_1427.
* 3-Oxodecanoyl-[acp] <=> (3R)-3-Hydroxydecanoyl-[acyl-carrier protein]. (3R)-3-Hydroxydecanoyl-[acyl-carrier protein] + NADP+ <=> 3-Oxodecanoyl-[acp] + NADPH (R04534, EC 1.1.1.100). Catalysed by 3-oxoacyl-[acyl-carrier protein] reductase: Ahos_0137, Ahos_0497, Ahos_1427.
* 3-Oxododecanoyl-[acp] <=> (3R)-3-Hydroxydodecanoyl-[acyl-carrier protein]. (3R)-3-Hydroxydodecanoyl-[acyl-carrier protein] + NADP+ <=> 3-Oxododecanoyl-[acp] + NADPH + H+ (R04964, EC 1.1.1.100). Catalysed by 3-oxoacyl-[acyl-carrier protein] reductase: Ahos_0137, Ahos_0497, Ahos_1427.
* 3-Oxotetradecanoyl-[acp] <=> (3R)-3-Hydroxytetradecanoyl-[acyl-carrier protein]. (3R)-3-Hydroxytetradecanoyl-[acyl-carrier protein] + NADP+ <=> 3-Oxotetradecanoyl-[acp] + NADPH + H+ (R04566, EC 1.1.1.100). Catalysed by 3-oxoacyl-[acyl-carrier protein] reductase: Ahos_0137, Ahos_0497, Ahos_1427.
* 3-Oxohexadecanoyl-[acp] <=> (3R)-3-Hydroxypalmitoyl-[acyl-carrier protein]. (3R)-3-Hydroxypalmitoyl-[acyl-carrier protein] + NADP+ <=> 3-Oxohexadecanoyl-[acp] + NADPH + H+ (R04543, EC 1.1.1.100). Catalysed by 3-oxoacyl-[acyl-carrier protein] reductase: Ahos_0137, Ahos_0497, Ahos_1427.
* Palmitoyl-CoA <=> trans-Hexadec-2-enoyl-CoA. Palmitoyl-CoA + FAD <=> trans-Hexadec-2-enoyl-CoA + FADH2 (R01279, EC 1.3.8.7). Catalysed by acyl-CoA dehydrogenase: Ahos_0309.
* Tetradecanoyl-CoA <=> trans-Tetradec-2-enoyl-CoA. Tetradecanoyl-CoA + FAD <=> trans-Tetradec-2-enoyl-CoA + FADH2 (R03990, EC 1.3.8.7). Catalysed by acyl-CoA dehydrogenase: Ahos_0309.
* Lauroyl-CoA <=> 2-trans-Dodecenoyl-CoA. Lauroyl-CoA + FAD <=> 2-trans-Dodecenoyl-CoA + FADH2 (R03857, EC 1.3.8.7). Catalysed by acyl-CoA dehydrogenase: Ahos_0309.
* Decanoyl-CoA <=> trans-Dec-2-enoyl-CoA. Decanoyl-CoA + FAD <=> trans-Dec-2-enoyl-CoA + FADH2 (R04754, EC 1.3.8.7). Catalysed by acyl-CoA dehydrogenase: Ahos_0309.
* Octanoyl-CoA <=> trans-Oct-2-enoyl-CoA. Octanoyl-CoA + FAD <=> trans-Oct-2-enoyl-CoA + FADH2 (R03777, EC 1.3.8.7). Catalysed by acyl-CoA dehydrogenase: Ahos_0309.
* Hexanoyl-CoA <=> trans-Hex-2-enoyl-CoA. Hexanoyl-CoA + FAD <=> trans-Hex-2-enoyl-CoA + FADH2 (R04751, EC 1.3.8.7). Catalysed by acyl-CoA dehydrogenase: Ahos_0309.
* 3-Oxohexanoyl-CoA <=> Butanoyl-CoA + Acetyl-CoA. Acetyl-CoA + Butanoyl-CoA <=> CoA + 3-Oxohexanoyl-CoA (R01177, EC 2.3.1.9). Catalysed by acetyl-CoA C-acetyltransferase: Ahos_1303, Ahos_2176.
* Butanoyl-CoA <=> Crotonoyl-CoA. Butanoyl-CoA + FAD <=> FADH2 + Crotonoyl-CoA (R01175, EC 1.3.8.7). Catalysed by acyl-CoA dehydrogenase: Ahos_0309.
* Dolichyl phosphate <=> N-Acetyl-D-glucosaminyldiphosphodolichol. UDP-N-acetyl-alpha-D-glucosamine + Dolichyl phosphate <=> UMP + N-Acetyl-D-glucosaminyldiphosphodolichol (R05969, EC 2.7.8.15). Catalysed by UDP-N-acetylglucosamine--dolichyl-phosphate N-acetylglucosaminephosphotransferase: Ahos_0650.
* (GlcNAc)2 (Man)3 (PP-Dol)1 <=> (GlcNAc)2 (Man)4 (PP-Dol)1. G00005 + GDP-D-mannose <=> G10526 + GDP (R06127, EC 2.4.1.131). Catalysed by alpha-1,2-mannosyltransferase: Ahos_1426.
* (GlcNAc)2 (Man)4 (PP-Dol)1 <=> (GlcNAc)2 (Man)5 (PP-Dol)1. G10526 + GDP-D-mannose <=> G00006 + GDP (R06128, EC 2.4.1.131). Catalysed by alpha-1,2-mannosyltransferase: Ahos_1426.
* (2S)-Ethylmalonyl-CoA <=> (2R)-Ethylmalonyl-CoA (R09979, EC 5.1.99.1). Catalysed by methylmalonyl-CoA/ethylmalonyl-CoA epimerase: Ahos_2217.
* 2-Oxoglutarate <=> L-Glutamate. L-Glutamate + NADP+ + H2O <=> 2-Oxoglutarate + Ammonia + NADPH + H+ (R00248, EC 1.4.1.3). Catalysed by glutamate dehydrogenase (NAD(P)+): Ahos_0494.
* D-Fructose 1,6-bisphosphate <=> D-Fructose 6-phosphate. D-Fructose 1,6-bisphosphate + H2O <=> D-Fructose 6-phosphate + Orthophosphate (R00762, EC 3.1.3.11). Catalysed by fructose 1,6-bisphosphate aldolase/phosphatase: Ahos_0791.
* D-Erythrose 4-phosphate + Glycerone phosphate <=> Sedoheptulose 1,7-bisphosphate. Sedoheptulose 1,7-bisphosphate <=> Glycerone phosphate + D-Erythrose 4-phosphate (R01829, EC 4.1.2.13). Catalysed by fructose-bisphosphate aldolase, class I: Ahos_1076.
* 6-(Hydroxymethyl)-7,8-dihydropterin <=> 6-Hydroxymethyl-7,8-dihydropterin diphosphate. ATP + 6-(Hydroxymethyl)-7,8-dihydropterin <=> AMP + 6-Hydroxymethyl-7,8-dihydropterin diphosphate (R03503, EC 2.7.6.3). Catalysed by 2-amino-4-hydroxy-6-hydroxymethyldihydropteridine diphosphokinase: Ahos_2202.
* 5'-Methylthioadenosine <=> S-Methyl-5-thio-D-ribose 1-phosphate. 5'-Methylthioadenosine + Orthophosphate <=> Adenine + S-Methyl-5-thio-D-ribose 1-phosphate (R01402, EC 2.4.2.28). Catalysed by 5'-methylthioadenosine phosphorylase: Ahos_1488, Ahos_1557, Ahos_2143.
* S-Methyl-5-thio-D-ribose 1-phosphate <=> S-Methyl-5-thio-D-ribulose 1-phosphate (R04420, EC 5.3.1.23). Catalysed by methylthioribose-1-phosphate isomerase: Ahos_1988.
* L-2-Aminoadipate <=> 2-Oxoadipate. L-2-Aminoadipate + 2-Oxoglutarate <=> 2-Oxoadipate + L-Glutamate (R01939, EC 2.6.1.39). Catalysed by 2-aminoadipate transaminase: Ahos_0582.
* alpha-D-Glucose 6-phosphate <=> beta-D-Glucose 6-phosphate (R02739, EC 5.3.1.9). Catalysed by glucose/mannose-6-phosphate isomerase: Ahos_0490.
* L-Glutamate <=> L-Glutamyl-tRNA(Glu). tRNA(Glu) + L-Glutamate + ATP <=> L-Glutamyl-tRNA(Glu) + Diphosphate + AMP (R05578, EC 6.1.1.17). Catalysed by glutamyl-tRNA synthetase: Ahos_0593.
* 2-Phosphoglycolate <=> Glycolate. 2-Phosphoglycolate + H2O <=> Glycolate + Orthophosphate (R01334, EC 3.1.3.18). Catalysed by phosphoglycolate phosphatase: Ahos_0592.
* Glycolate + Oxygen <=> Glyoxylate + Hydrogen peroxide (R00475, EC 1.1.3.15). Catalysed by glycolate dehydrogenase FAD-linked subunit: Ahos_1955.
* Glyoxylate + L-Glutamate <=> 2-Oxoglutarate + Glycine. Glycine + 2-Oxoglutarate <=> Glyoxylate + L-Glutamate (R00372, EC 2.6.1.-). Catalysed by 2-aminoadipate transaminase: Ahos_0582.
* Glyoxylate <=> Glycine. L-Alanine + Glyoxylate <=> Pyruvate + Glycine (R00369, EC 2.6.1.-). Catalysed by 2-aminoadipate transaminase: Ahos_0582.
* 3-Ketoglutaryl-[acp] methyl ester <=> 3-Hydroxyglutaryl-[acp] methyl ester. 3-Ketoglutaryl-[acp] methyl ester + NADPH + H+ <=> 3-Hydroxyglutaryl-[acp] methyl ester + NADP+ (R10116, EC 1.1.1.100). Catalysed by 3-oxoacyl-[acyl-carrier protein] reductase: Ahos_0137, Ahos_0497, Ahos_1427.
* 3-Ketopimeloyl-[acp] methyl ester <=> 3-Hydroxypimeloyl-[acp] methyl ester. 3-Ketopimeloyl-[acp] methyl ester + NADPH + H+ <=> 3-Hydroxypimeloyl-[acp] methyl ester + NADP+ (R10120, EC 1.1.1.100). Catalysed by 3-oxoacyl-[acyl-carrier protein] reductase: Ahos_0137, Ahos_0497, Ahos_1427.
* Adenylyl-[sulfur-carrier protein] <=> Thiocarboxy-[sulfur-carrier protein]. [Enzyme]-S-sulfanylcysteine + Adenylyl-[sulfur-carrier protein] + Reduced acceptor <=> AMP + Thiocarboxy-[sulfur-carrier protein] + [Enzyme]-cysteine + Acceptor (R07461, EC 2.8.1.4). Catalysed by tRNA uracil 4-sulfurtransferase: Ahos_0081.
* Demethylmenaquinol <=> Menaquinol. Demethylmenaquinol + S-Adenosyl-L-methionine <=> Menaquinol + S-Adenosyl-L-homocysteine (R09736, EC 2.1.1.163). Catalysed by demethylmenaquinone methyltransferase / 2-methoxy-6-polyprenyl-1,4-benzoquinol methylase: Ahos_0240.
* 4-Hydroxybenzoate + all-trans-Polyprenyl diphosphate <=> 4-Hydroxy-3-polyprenylbenzoate. all-trans-Polyprenyl diphosphate + 4-Hydroxybenzoate <=> 4-Hydroxy-3-polyprenylbenzoate + Diphosphate (R05000, EC 2.5.1.39). Catalysed by 4-hydroxybenzoate polyprenyltransferase: Ahos_0476.
* 4-Hydroxy-3-polyprenylbenzoate <=> 2-Polyprenylphenol. 2-Polyprenylphenol + CO2 <=> 4-Hydroxy-3-polyprenylbenzoate (R04985, EC 4.1.1.98). Catalysed by 4-hydroxy-3-polyprenylbenzoate decarboxylase: Ahos_1361; flavin prenyltransferase: Ahos_0691.
* 2-Methoxy-6-all-trans-polyprenyl-1,4-benzoquinol <=> 5-Methoxy-2-methyl-3-(all-trans-polyprenyl)benzene-1,4-diol. S-Adenosyl-L-methionine + 2-Methoxy-6-all-trans-polyprenyl-1,4-benzoquinol <=> S-Adenosyl-L-homocysteine + 5-Methoxy-2-methyl-3-(all-trans-polyprenyl)benzene-1,4-diol (R09737, EC 2.1.1.201). Catalysed by demethylmenaquinone methyltransferase / 2-methoxy-6-polyprenyl-1,4-benzoquinol methylase: Ahos_0240.
* L-Aspartate 4-semialdehyde <=> (2S,4S)-4-Hydroxy-2,3,4,5-tetrahydrodipicolinate. L-Aspartate 4-semialdehyde + Pyruvate <=> (2S,4S)-4-Hydroxy-2,3,4,5-tetrahydrodipicolinate + H2O (R10147, EC 4.3.3.7). Catalysed by 4-hydroxy-tetrahydrodipicolinate synthase: Ahos_0505.
* Xylitol <=> D-Xylulose. Xylitol + NAD+ <=> D-Xylulose + NADH + H+ (R01896, EC 1.1.1.14). Catalysed by L-iditol 2-dehydrogenase: Ahos_1067.
* N-Succinyl-LL-2,6-diaminoheptanedioate <=> LL-2,6-Diaminoheptanedioate. N-Succinyl-LL-2,6-diaminoheptanedioate + H2O <=> Succinate + LL-2,6-Diaminoheptanedioate (R02734, EC 3.5.1.18). Catalysed by succinyl-diaminopimelate desuccinylase: Ahos_0166, Ahos_0196.
* 3,4-Dihydroxy-L-phenylalanine <=> 4,5-seco-Dopa. 3,4-Dihydroxy-L-phenylalanine + Oxygen <=> 4,5-seco-Dopa (R08836, EC 1.13.11.-). Catalysed by 4,5-DOPA dioxygenase extradiol: Ahos_1875.
* 3-Methylbutanoyl-CoA <=> 3-Methylcrotonyl-CoA. 3-Methylbutanoyl-CoA + FAD <=> 3-Methylcrotonyl-CoA + FADH2 (R04095, EC 1.3.8.7). Catalysed by acyl-CoA dehydrogenase: Ahos_0309.
* Oxaloacetate <=> L-Aspartate. L-Aspartate + 2-Oxoglutarate <=> Oxaloacetate + L-Glutamate (R00355, EC 2.6.1.1). Catalysed by aspartate aminotransferase: Ahos_1347.
* Coenzyme M 7-mercaptoheptanoylthreonine-phosphate heterodisulfide <=> Coenzyme B + Coenzyme M. Coenzyme B + Coenzyme M + 2 Oxidized ferredoxin <=> Coenzyme M 7-mercaptoheptanoylthreonine-phosphate heterodisulfide + 2 Reduced ferredoxin + 2 H+ (R11931, EC 1.8.7.3). Catalysed by heterodisulfide reductase subunit A2: Ahos_1694; heterodisulfide reductase subunit B2: Ahos_1691, Ahos_1695.
* Coenzyme M 7-mercaptoheptanoylthreonine-phosphate heterodisulfide <=> Coenzyme B + Coenzyme M. Coenzyme B + Coenzyme M + 2 Coenzyme F420 + 2 Reduced ferredoxin + 2 H+ <=> Coenzyme M 7-mercaptoheptanoylthreonine-phosphate heterodisulfide + 2 Reduced coenzyme F420 + 2 Oxidized ferredoxin (R11928, EC 1.8.98.4). Catalysed by heterodisulfide reductase subunit A2: Ahos_1694; heterodisulfide reductase subunit B2: Ahos_1691, Ahos_1695.
* Coenzyme M 7-mercaptoheptanoylthreonine-phosphate heterodisulfide <=> Coenzyme B + Coenzyme M. Coenzyme B + Coenzyme M + 2 Reduced ferredoxin + 2 H+ <=> Coenzyme M 7-mercaptoheptanoylthreonine-phosphate heterodisulfide + 2 Oxidized ferredoxin + 2 Hydrogen (R11943, EC 1.8.98.5). Catalysed by heterodisulfide reductase subunit A2: Ahos_1694; heterodisulfide reductase subunit B2: Ahos_1691, Ahos_1695.
* Coenzyme M 7-mercaptoheptanoylthreonine-phosphate heterodisulfide <=> Coenzyme B + Coenzyme M. Coenzyme B + Coenzyme M + 2 Reduced ferredoxin + 2 CO2 + 2 H+ <=> Coenzyme M 7-mercaptoheptanoylthreonine-phosphate heterodisulfide + 2 Oxidized ferredoxin + 2 Formate (R11944, EC 1.8.98.6). Catalysed by heterodisulfide reductase subunit A2: Ahos_1694; heterodisulfide reductase subunit B2: Ahos_1691, Ahos_1695; formate dehydrogenase (coenzyme F420) alpha subunit: Ahos_2012.
* L-Glutamate <=> N-Acetyl-L-glutamate. Acetyl-CoA + L-Glutamate <=> CoA + N-Acetyl-L-glutamate (R00259, EC 2.3.1.1). Catalysed by N-acetylglutamate synthase: Ahos_2263.
* Indoleglycerol phosphate <=> Indole. Indoleglycerol phosphate <=> Indole + D-Glyceraldehyde 3-phosphate (R02340, EC 4.2.1.20). Catalysed by tryptophan synthase alpha chain: Ahos_1353; tryptophan synthase beta chain: Ahos_1022, Ahos_1354.
* Acetate <=> Acetyl-CoA. ATP + Acetate + CoA <=> AMP + Diphosphate + Acetyl-CoA (R00235, EC 6.2.1.1). Catalysed by acetyl-CoA synthetase: Ahos_1005.
* Maleic acid <=> Fumarate (R01087, EC 5.2.1.1). Catalysed by maleate isomerase: Ahos_2039.
* L-Threonine <=> 2-Oxobutanoate. L-Threonine <=> 2-Oxobutanoate + Ammonia (R00996, EC 4.3.1.19). Catalysed by threonine dehydratase: Ahos_0770.
* 7,8-Dihydroneopterin 3'-triphosphate <=> 6-Pyruvoyltetrahydropterin. 7,8-Dihydroneopterin 3'-triphosphate <=> 6-Pyruvoyltetrahydropterin + Triphosphate (R04286, EC 4.2.3.12). Catalysed by 6-pyruvoyltetrahydropterin/6-carboxytetrahydropterin synthase: Ahos_2207.
* Ammonia <=> L-Glutamine. ATP + L-Glutamate + Ammonia <=> ADP + Orthophosphate + L-Glutamine (R00253, EC 6.3.1.2). Catalysed by glutamine synthetase: Ahos_0460, Ahos_1272, Ahos_2233.
* (2R)-3-Sulfolactate <=> 3-Sulfopyruvate. (2R)-3-Sulfolactate + NAD+ <=> 3-Sulfopyruvate + NADH + H+ (R07136, EC 1.1.1.37). Catalysed by malate dehydrogenase: Ahos_0311.
* L-Serine <=> Pyruvate. L-Serine <=> Pyruvate + Ammonia (R00220, EC 4.3.1.19). Catalysed by threonine dehydratase: Ahos_0770.
* D-Glucose 1-phosphate <=> dTDP-glucose. dTTP + D-Glucose 1-phosphate <=> Diphosphate + dTDP-glucose (R02328, EC 2.7.7.24). Catalysed by glucose-1-phosphate thymidylyltransferase: Ahos_1458; UDP-N-acetylglucosamine diphosphorylase / glucose-1-phosphate thymidylyltransferase / UDP-N-acetylgalactosamine diphosphorylase / glucosamine-1-phosphate N-acetyltransferase / galactosamine-1-phosphate N-acetyltransferase: Ahos_0822.
* CDP-4-dehydro-6-deoxy-D-glucose <=> CDP-4-dehydro-3,6-dideoxy-D-glucose. CDP-4-dehydro-3,6-dideoxy-D-glucose + NAD+ + H2O <=> CDP-4-dehydro-6-deoxy-D-glucose + NADH + H+ (R03391, EC 1.17.1.1). Catalysed by CDP-4-dehydro-6-deoxyglucose reductase, E3: Ahos_0936.
* CDP-4-dehydro-6-deoxy-D-glucose <=> CDP-4-dehydro-3,6-dideoxy-D-glucose. CDP-4-dehydro-3,6-dideoxy-D-glucose + NADP+ + H2O <=> CDP-4-dehydro-6-deoxy-D-glucose + NADPH + H+ (R03392, EC 1.17.1.1). Catalysed by CDP-4-dehydro-6-deoxyglucose reductase, E3: Ahos_0936.
* 1D-myo-Inositol 3-phosphate <=> myo-Inositol. 1D-myo-Inositol 3-phosphate + H2O <=> myo-Inositol + Orthophosphate (R01187, EC 3.1.3.25). Catalysed by myo-inositol-1(or 4)-monophosphatase: Ahos_2211.
* (S)-1-Pyrroline-5-carboxylate <=> L-Proline. L-Proline + NADP+ <=> (S)-1-Pyrroline-5-carboxylate + NADPH + H+ (R01251, EC 1.5.1.2). Catalysed by pyrroline-5-carboxylate reductase: Ahos_0447.
* dTDP-4-dehydro-beta-L-rhamnose <=> dTDP-L-rhamnose. dTDP-L-rhamnose + NADP+ <=> dTDP-4-dehydro-beta-L-rhamnose + NADPH + H+ (R02777, EC 1.1.1.133). Catalysed by dTDP-4-dehydrorhamnose reductase: Ahos_0129.
* (S)-1-Pyrroline-5-carboxylate <=> L-Proline. L-Proline + NAD+ <=> (S)-1-Pyrroline-5-carboxylate + NADH + H+ (R01248, EC 1.5.1.2). Catalysed by pyrroline-5-carboxylate reductase: Ahos_0447.
* 3-Phospho-D-glycerate <=> 3-Phosphonooxypyruvate. 3-Phospho-D-glycerate + NAD+ <=> 3-Phosphonooxypyruvate + NADH + H+ (R01513, EC 1.1.1.95). Catalysed by D-3-phosphoglycerate dehydrogenase / 2-oxoglutarate reductase: Ahos_1339.
* alpha-D-Glucose 6-phosphate <=> D-Glucose 1-phosphate. D-Glucose 1-phosphate <=> alpha-D-Glucose 6-phosphate (R00959, EC 5.4.2.2). Catalysed by phosphomannomutase / phosphoglucomutase: Ahos_0595.
* L-Arogenate <=> L-Phenylalanine. L-Arogenate <=> L-Phenylalanine + H2O + CO2 (R00691, EC 4.2.1.51). Catalysed by prephenate dehydratase: Ahos_0769.
* UDP-glucose <=> UDP-6-sulfoquinovose. UDP-glucose + Sulfite <=> UDP-6-sulfoquinovose + H2O (R05775, EC 3.13.1.1). Catalysed by UDP-sulfoquinovose synthase: Ahos_1078.
* D-Glucose 1-phosphate <=> D-Glucose 6-phosphate (R08639, EC 5.4.2.2). Catalysed by phosphomannomutase / phosphoglucomutase: Ahos_0595.
* Hexadecanoic acid <=> Palmitoyl-CoA. ATP + Hexadecanoic acid + CoA <=> AMP + Palmitoyl-CoA + Diphosphate (R01280, EC 6.2.1.3). Catalysed by long-chain-fatty-acid---CoA ligase: Ahos_1269.
* Ubiquinone + NADH + H+ => Ubiquinol + NAD+. Ubiquinone + NADH + H+ + 4 H+ <=> Ubiquinol + NAD+ + 4 H+ (R11945, EC 7.1.1.2). Catalysed by NADH-quinone oxidoreductase subunit A: Ahos_1197; NADH-quinone oxidoreductase subunit B: Ahos_0544; NADH-quinone oxidoreductase subunit C: Ahos_1196; NADH-quinone oxidoreductase subunit D: Ahos_1195; NADH-quinone oxidoreductase subunit H: Ahos_1194; NADH-quinone oxidoreductase subunit I: Ahos_1193; NADH-quinone oxidoreductase subunit J: Ahos_1192; NADH-quinone oxidoreductase subunit K: Ahos_1191; NADH-quinone oxidoreductase subunit N: Ahos_1189; NADH-quinone oxidoreductase subunit L/M: Ahos_1190.
* D-Ribose 5-phosphate <=> 5-Phospho-alpha-D-ribose 1-diphosphate. ATP + D-Ribose 5-phosphate <=> AMP + 5-Phospho-alpha-D-ribose 1-diphosphate (R01049, EC 2.7.6.1). Catalysed by ribose-phosphate pyrophosphokinase: Ahos_1245.
* (Glc)3 (GlcNAc)2 (Man)9 (PP-Dol)1 + Protein asparagine <=> Dolichyl diphosphate + (Glc)3 (GlcNAc)2 (Man)9 (Asn)1. Protein asparagine + G00008 <=> Dolichyl diphosphate + G00009 (R05976, EC 2.4.99.18). Catalysed by dolichyl-diphosphooligosaccharide---protein glycosyltransferase: Ahos_1254.
* ADP + Orthophosphate <=> ATP + H2O. ATP + H2O <=> ADP + Orthophosphate (R00086, EC 3.6.1.15). Catalysed by nucleoside-triphosphatase: Ahos_0262.
* D-Ribose 5-phosphate + D-Glyceraldehyde 3-phosphate + L-Glutamine <=> Pyridoxal phosphate. D-Ribose 5-phosphate + D-Glyceraldehyde 3-phosphate + L-Glutamine <=> Pyridoxal phosphate + L-Glutamate + 3 H2O + Orthophosphate (R10089, EC 4.3.3.6). Catalysed by pyridoxal 5'-phosphate synthase pdxS subunit: Ahos_1170; pyridoxal 5'-phosphate synthase pdxT subunit: Ahos_1169.
* 2-Oxoadipate <=> Glutaryl-CoA. 2-Oxoadipate + CoA + NAD+ <=> Glutaryl-CoA + CO2 + NADH + H+ (R01933, EC 1.2.1.-). Catalysed by dihydrolipoyl dehydrogenase: Ahos_0087, Ahos_0541, Ahos_1122, Ahos_1700.
* 3-Oxostearoyl-[acp] <=> (3R)-3-Hydroxyoctadecanoyl-[acyl-carrier protein]. 3-Oxostearoyl-[acp] + NADPH + H+ <=> (3R)-3-Hydroxyoctadecanoyl-[acyl-carrier protein] + NADP+ (R07763, EC 1.1.1.100). Catalysed by 3-oxoacyl-[acyl-carrier protein] reductase: Ahos_0137, Ahos_0497, Ahos_1427.
* Octanoic acid <=> [Lipoyl-carrier protein E2]-N6-octanoyl-L-lysine. ATP + Octanoic acid + Lipoyl-carrier protein E2 <=> [Lipoyl-carrier protein E2]-N6-octanoyl-L-lysine + AMP + Diphosphate (R12429, EC 6.3.1.20). Catalysed by lipoate---protein ligase: Ahos_0168, Ahos_1682, Ahos_1685.
